bin.2 (chinnyy/Gapseq_sponge_MAGs): butanol and isobutanol biosynthesis (engineered)
Organism: an organism or community that the file does not name
5 reactions and 4 genes.

reaction | equation | compartment | EC | gene rule | PMID
pyruvate:thiamin diphosphate acetaldehydetransferase (decarboxylating) | Pyruvate + H+ + TPP → CO2 + 2-Hydroxyethyl-ThPP | cytosol | 2.2.1.6, 4.1.3.18 | contig_16_1102198_1103424 and contig_16_2005801_2007417 | -
(2R,3S)-3-methylmalate:NAD+ oxidoreductase | NAD + D-erythro-3-Methylmalate → CO2 + NADH + 2-Oxobutyrate | cytosol | 1.1.1.85 | contig_16_1016914_1017780 | -
Glycerol:NAD+ oxidoreductase | NAD + Glycerol ⇌ H+ + NADH + D-Glyceraldehyde | cytosol | 1.1.1.21, 1.1.1.139 | contig_16_1690767_1690066 | -
3-Isopropylmalate:NAD+ oxidoreductase | NAD + 3-Isopropylmalate ⇌ H+ + NADH + 2-isopropyl-3-oxosuccinate | cytosol | 1.1.1.85 | contig_16_1016914_1017780 | -
3-isopropylmalate dehydrogenase | NAD + 3-Isopropylmalate → CO2 + NADH + 4MOP | cytosol | 1.1.1.85 | contig_16_1016914_1017780 | -

Genes: contig_16_1102198_1103424, contig_16_2005801_2007417, contig_16_1016914_1017780, contig_16_1690767_1690066